# Arginine and proline metabolism - Tolypothrix sp. PCC 7712
KEGG pathway toz00330
Organism: Tolypothrix sp. PCC 7712 (Prokaryotes > Bacteria > Cyanobacteriota > Tolypothrix)
Genes are placed on KEGG's reference pathway by orthology. The organism may not use every step.
Class: Metabolism > Amino acid metabolism

[Polyamine biosynthesis, arginine => agmatine => putrescine => spermidine (module M00133, complete in this genome)]
1. L-Arginine => Agmatine. L-Arginine <=> Agmatine + CO2 (R00566, EC 4.1.1.19). Catalysed by arginine decarboxylase: speA (HGR01_08520).
2. Agmatine => Putrescine. Agmatine + H2O <=> Putrescine + Urea (R01157, EC 3.5.3.11). Catalysed by agmatinase: HGR01_07940.
3. New starting compound: S-Adenosyl-L-methionine => S-Adenosylmethioninamine. S-Adenosyl-L-methionine + H+ <=> S-Adenosylmethioninamine + CO2 (R00178, EC 4.1.1.50). Catalysed by S-adenosylmethionine decarboxylase: HGR01_02835.
4. S-Adenosylmethioninamine + Putrescine => Spermidine. S-Adenosylmethioninamine + Putrescine <=> 5'-Methylthioadenosine + Spermidine (R01920, EC 2.5.1.16). Catalysed by spermidine synthase: HGR01_02820.

[Proline biosynthesis, glutamate => proline (module M00015, complete in this genome)]
1. L-Glutamate => L-Glutamyl 5-phosphate. ATP + L-Glutamate <=> ADP + L-Glutamyl 5-phosphate (R00239, EC 2.7.2.11). Catalysed by glutamate 5-kinase: proB (HGR01_27270).
2. L-Glutamyl 5-phosphate => L-Glutamate 5-semialdehyde. L-Glutamate 5-semialdehyde + Orthophosphate + NADP+ <=> L-Glutamyl 5-phosphate + NADPH + H+ (R03313, EC 1.2.1.41). Catalysed by glutamate-5-semialdehyde dehydrogenase: HGR01_02635, HGR01_24970.
3. L-Glutamate 5-semialdehyde <=> (S)-1-Pyrroline-5-carboxylate. L-Glutamate 5-semialdehyde <=> (S)-1-Pyrroline-5-carboxylate + H2O (R03314). Non-enzymatic.
4. (S)-1-Pyrroline-5-carboxylate <=> L-Proline. L-Proline + NADP+ <=> (S)-1-Pyrroline-5-carboxylate + NADPH + H+ (R01251, EC 1.5.1.2). Catalysed by pyrroline-5-carboxylate reductase: proC (HGR01_24435).

[Proline degradation, proline => glutamate (module M00970, complete in this genome)]
1. L-Proline => (S)-1-Pyrroline-5-carboxylate. L-Proline + Quinone <=> (S)-1-Pyrroline-5-carboxylate + Hydroquinone (R01253, EC 1.5.5.2). Catalysed by RHH-type transcriptional regulator, proline utilization regulon repressor / proline dehydrogenase / delta 1-pyrroline-5-carboxylate dehydrogenase: pruA (HGR01_11295).
2. (S)-1-Pyrroline-5-carboxylate <=> L-Glutamate 5-semialdehyde. L-Glutamate 5-semialdehyde <=> (S)-1-Pyrroline-5-carboxylate + H2O (R03314). Non-enzymatic.
3. L-Glutamate 5-semialdehyde => L-Glutamate. L-Glutamate 5-semialdehyde + NADP+ + H2O <=> L-Glutamate + NADPH + H+ (R13148, EC 1.2.1.88). Catalysed by RHH-type transcriptional regulator, proline utilization regulon repressor / proline dehydrogenase / delta 1-pyrroline-5-carboxylate dehydrogenase: pruA.

[Proline metabolism (module M00972, partly present)]
1. L-Ornithine <=> L-Glutamate 5-semialdehyde. L-Ornithine + 2-Oxoglutarate <=> L-Glutamate 5-semialdehyde + L-Glutamate (R00667, EC 2.6.1.13). Catalysed by ornithine--oxo-acid transaminase: rocD (HGR01_05420).
2. L-Glutamate 5-semialdehyde <=> (S)-1-Pyrroline-5-carboxylate. L-Glutamate 5-semialdehyde <=> (S)-1-Pyrroline-5-carboxylate + H2O (R03314). Non-enzymatic.
3. (S)-1-Pyrroline-5-carboxylate <=> L-Proline. L-Proline + NAD+ <=> (S)-1-Pyrroline-5-carboxylate + NADH + H+ (R01248, EC 1.5.1.2). Catalysed by pyrroline-5-carboxylate reductase: proC. Alternatively: Reaction R01251 (proC), as in step 4 of module M00015.
4. L-Proline => (S)-1-Pyrroline-5-carboxylate. Reaction R01253 (pruA), as in step 1 of module M00970.

[Further reactions]
  N4-Acetylaminobutanal => 4-Acetamidobutanoate. N4-Acetylaminobutanal + NAD+ + H2O <=> 4-Acetamidobutanoate + NADH + H+ (R05050, EC 1.2.1.3). Catalysed by aldehyde dehydrogenase (NAD+): HGR01_27170.
  L-Arginine => L-Ornithine. L-Arginine + 2 H2O <=> L-Ornithine + CO2 + 2 Ammonia (R13308, EC 3.5.3.27). Catalysed by arginine dihydrolase / ornithine cyclodeaminase: HGR01_06840.
  4-Guanidinobutanamide => 4-Guanidinobutanoate. 4-Guanidinobutanamide + H2O <=> 4-Guanidinobutanoate + Ammonia (R03180, EC 3.5.1.4). Catalysed by amidase: HGR01_28030.
  4-Aminobutyraldehyde => 4-Aminobutanoate. 4-Aminobutyraldehyde + NADP+ + H2O <=> 4-Aminobutanoate + NADPH + H+ (R01986, EC 1.2.1.3). Catalysed by aldehyde dehydrogenase (NAD+): HGR01_27170.
  4-Aminobutyraldehyde => 4-Aminobutanoate. 4-Aminobutyraldehyde + NAD+ + H2O <=> 4-Aminobutanoate + NADH + H+ (R02549, EC 1.2.1.3). Catalysed by aldehyde dehydrogenase (NAD+): HGR01_27170.
  Creatinine <=> Creatine. Creatinine + H2O <=> Creatine (R01884, EC 3.5.2.10). Catalysed by creatinine amidohydrolase: HGR01_01350, HGR01_16105.
  Creatinine => N-Methylhydantoin. Creatinine + H2O <=> N-Methylhydantoin + Ammonia (R02922, EC 3.5.4.21). Catalysed by cytosine/creatinine deaminase: HGR01_11900.
  N-Methylhydantoin <=> N-Carbamoylsarcosine. ATP + N-Methylhydantoin + 2 H2O <=> ADP + Orthophosphate + N-Carbamoylsarcosine (R03187, EC 3.5.2.14). Catalysed by N-methylhydantoinase B: HGR01_08080.
  L-Glutamate 5-semialdehyde => L-Glutamate. L-Glutamate 5-semialdehyde + NAD+ + H2O <=> L-Glutamate + NADH + H+ (R00245, EC 1.2.1.88). Catalysed by RHH-type transcriptional regulator, proline utilization regulon repressor / proline dehydrogenase / delta 1-pyrroline-5-carboxylate dehydrogenase: pruA.
  (S)-1-Pyrroline-5-carboxylate => L-Glutamate. (S)-1-Pyrroline-5-carboxylate + NAD+ + 2 H2O <=> L-Glutamate + NADH + H+ (R00707, EC 1.2.1.88). Catalysed by RHH-type transcriptional regulator, proline utilization regulon repressor / proline dehydrogenase / delta 1-pyrroline-5-carboxylate dehydrogenase: pruA.
  L-1-Pyrroline-3-hydroxy-5-carboxylate => Hydroxyproline. Hydroxyproline + NAD+ <=> L-1-Pyrroline-3-hydroxy-5-carboxylate + NADH + H+ (R03291, EC 1.5.1.2). Catalysed by pyrroline-5-carboxylate reductase: proC.
  L-1-Pyrroline-3-hydroxy-5-carboxylate => Hydroxyproline. Hydroxyproline + NADP+ <=> L-1-Pyrroline-3-hydroxy-5-carboxylate + NADPH + H+ (R03293, EC 1.5.1.2). Catalysed by pyrroline-5-carboxylate reductase: proC.
  L-4-Hydroxyglutamate semialdehyde => L-erythro-4-Hydroxyglutamate. L-erythro-4-Hydroxyglutamate + NADH + H+ <=> L-4-Hydroxyglutamate semialdehyde + NAD+ + H2O (R05051, EC 1.2.1.88). Catalysed by RHH-type transcriptional regulator, proline utilization regulon repressor / proline dehydrogenase / delta 1-pyrroline-5-carboxylate dehydrogenase: pruA.
  L-erythro-4-Hydroxyglutamate => (4R)-4-Hydroxy-2-oxoglutarate. L-erythro-4-Hydroxyglutamate + 2-Oxoglutarate <=> (4R)-4-Hydroxy-2-oxoglutarate + L-Glutamate (R05052, EC 2.6.1.1). Catalysed by aspartate aminotransferase: HGR01_17755.
  L-1-Pyrroline-3-hydroxy-5-carboxylate => L-erythro-4-Hydroxyglutamate. L-1-Pyrroline-3-hydroxy-5-carboxylate + NAD+ + 2 H2O <=> L-erythro-4-Hydroxyglutamate + NADH + H+ (R04444, EC 1.2.1.88). Catalysed by RHH-type transcriptional regulator, proline utilization regulon repressor / proline dehydrogenase / delta 1-pyrroline-5-carboxylate dehydrogenase: pruA.
  L-1-Pyrroline-3-hydroxy-5-carboxylate => L-erythro-4-Hydroxyglutamate. L-1-Pyrroline-3-hydroxy-5-carboxylate + NADP+ + 2 H2O <=> L-erythro-4-Hydroxyglutamate + NADPH + H+ (R04445, EC 1.2.1.88). Catalysed by RHH-type transcriptional regulator, proline utilization regulon repressor / proline dehydrogenase / delta 1-pyrroline-5-carboxylate dehydrogenase: pruA.
  L-Ornithine <=> L-Proline. L-Ornithine <=> L-Proline + Ammonia (R00671, EC 4.3.1.12). Catalysed by arginine dihydrolase / ornithine cyclodeaminase: HGR01_06840.
  Peptide => L-Proline. Peptide + H2O <=> L-Proline + Peptide (R00135, EC 3.4.11.5). Catalysed by proline iminopeptidase: pip (HGR01_03695).

[Modules complete in this genome]
  Polyamine biosynthesis, arginine => agmatine => putrescine => spermidine (M00133)
  Proline biosynthesis, glutamate => proline (M00015)
  Proline degradation, proline => glutamate (M00970)
